One subsystem of MEint1953 (celawson87/reverseEcology), a genome-scale metabolic model of an organism or community that the file does not name: 5 reactions and 5 genes.
The model file names no subsystems; reactions are grouped by the subsystem or pathway that their identifiers have in BiGG, VMH, KEGG or MetaCyc, so a group may be only a fragment of its pathway.

reaction | equation | compartment | EC | gene rule | PMID
O-Phospho-4-hydroxy-L-threonine phospho-lyase (adding water) | 4-(Phosphonooxy)-threonine + H2O → 4-Hydroxy-L-threonine + H+ + Phosphate | cytosol | 4.2.3.1 | MEint1953_CDS_2791 | -
Pyridoxamine-5'-phosphate:oxygen oxidoreductase (deaminating) | O2 + H2O + Pyridoxamine phosphate → H2O2 + Pyridoxal phosphate + NH3 | cytosol | 1.4.3.5 | MEint1953_CDS_4064 | -
rxn05144 | L-Glutamine + Glyceraldehyde3-phosphate + D-Ribulose5-phosphate → 2 H+ + Pyridoxal phosphate + 3 H2O + Phosphate + L-Glutamate | cytosol | - | MEint1953_CDS_3471 or MEint1953_CDS_3470 | -
D-erythrose 4-phosphate:NAD+ oxidoreductase | NAD + H2O + D-Erythrose4-phosphate → 2 H+ + NADH + 4-Phosphoerythronate | cytosol | 1.2.1.72 | MEint1953_CDS_4321 | -
Pyridoxine 5-phosphate:oxygen oxidoreductase (deaminating) | Pyridoxine phosphate + O2 → H2O2 + Pyridoxal phosphate | cytosol | 1.4.3.5 | MEint1953_CDS_4064 | -

Genes: MEint1953_CDS_2791, MEint1953_CDS_4064, MEint1953_CDS_3471, MEint1953_CDS_3470, MEint1953_CDS_4321

Subsystem: Vitamin B6 metabolism